GCA_014931415.1 (dienerlab/2026_strain_course): nitrate reduction IV (dissimilatory)
Organism: an organism or community that the file does not name
5 reactions and 2 genes.

- Nitrate + 2 Ferrocytochrome b => H2O + Nitrite + 2 Ferricytochrome b in the cytosol. ferrocytochrome-b:nitrate oxidoreductase (EC 1.9.6.1), encoded by CP063121_1_884. KEGG R00792; MetaNetX MNXR106688.
- 8 H+ + 6 Cytochrome c2+ + Nitrite => 2 H2O + NH3 + 6 Cytochrome c3+ in the cytosol. ammonia:ferricytochrome-c oxidoreductase (EC 1.7.2.2), encoded by CP063121_1_22.
- 2 H+ [cytosol] + Nitrite [cytosol] + 3 methymenaquinol 7 [extracellular space] => 2 H2O [cytosol] + NH3 [cytosol] + 3 methylmenaquinone 7 [extracellular space]. Nitrite Reductase (EC 1.7.2.2), encoded by CP063121_1_22.
- 2 H+ [cytosol] + Nitrite [cytosol] + 3 mql7 [extracellular space] => 2 H2O [cytosol] + NH3 [cytosol] + 3 Menaquinone 7 [extracellular space]. Nitrite Reductase (EC 1.7.2.2), encoded by CP063121_1_22.
- 2 H+ + Nitrate + 2 Ferrocytochrome => H2O + Nitrite + 2 Ferricytochrome in the cytosol. Ferrocytochrome:nitrate oxidoreductase (EC 1.9.6.1), encoded by CP063121_1_884.